One subsystem of LPL_AU3 (Devlin-Moyer/macaw), a genome-scale metabolic model of Lactiplantibacillus plantarum WCFS1: 15 reactions and 18 genes.

- D-Glucose 1-phosphate + H+ + UTP C9H11N2O15P3 -> Diphosphate + UDPglucose in the cytosol. UTP-glucose-1-phosphate uridylyltransferase (irreversible) (EC 2.7.7.64, 2.7.7.9), encoded by (lp_0757) or (lp_1186).
- 2-Deoxy-D-gluconate + Nicotinamide adenine dinucleotide -> Nicotinamide adenine dinucleotide - reduced + 3-Dehydro-2-deoxy-D-gluconate + H+ in the cytosol. DGC3D (EC 1.1.1.125), encoded by lp_3033.
- L-Lyxose -> L-Xylulose in the cytosol. Lyxose isomerase (EC 5.3.1.-), encoded by lp_3593.
- ATP C10H12N5O13P3 + L-Rhamnulose -> H+ + ADP C10H12N5O10P2 + L-Rhamnulose 1-phosphate in the cytosol. Rhamnulokinase (EC 2.7.1.5), encoded by lp_3595.
- L-Rhamnulose 1-phosphate <-> Dihydroxyacetone phosphate + L-Lactaldehyde in the cytosol. Rhamnulose-1-phosphate aldolase (EC 4.1.2.19), encoded by (lp_3595) or (lp_3592).
- D-Ribulose 5-phosphate <-> D-Xylulose 5-phosphate in the cytosol. Ribulose 5-phosphate 3-epimerase (EC 5.1.3.1), encoded by lp_1621.
- L-Ribulose 5-phosphate <-> D-Xylulose 5-phosphate in the cytosol. L-ribulose-phosphate 4-epimerase (EC 5.1.3.4), encoded by lp_3555.
- Nicotinamide adenine dinucleotide phosphate - reduced + L-Arabinose + H+ -> L Arabinitol C5H12O5 + Nicotinamide adenine dinucleotide phosphate in the cytosol. Arabinose reductase (EC 1.1.1.2, 1.1.1.21), encoded by lp_3403.
- Nicotinamide adenine dinucleotide - reduced + 2,3-Dioxo-L-gulonate + H+ -> 3-Dehydro-L-gulonate + Nicotinamide adenine dinucleotide in the cytosol. 2,3 dioxo-L-gulonate reductase (EC 1.1.1.130), encoded by lp_3150.
- Nicotinamide adenine dinucleotide + Ribitol <-> H+ + Nicotinamide adenine dinucleotide - reduced + D-Ribulose in the cytosol. Ribitol dehydrogenase (EC 1.1.1.56), encoded by (lp_3026) or (lp_3110) or (lp_2851).
- L-Arabinose <-> L-Ribulose in the cytosol. L-arabinose isomerase (EC 5.3.1.4, 5.3.1.5), encoded by lp_3554.
- ATP C10H12N5O13P3 + L-Ribulose -> H+ + ADP C10H12N5O10P2 + L-Ribulose 5-phosphate in the cytosol. L-ribulokinase (L-ribulose) (EC 2.7.1.16), encoded by lp_3556.
- ATP C10H12N5O13P3 + D-Xylulose -> ADP C10H12N5O10P2 + H+ + D-Xylulose 5-phosphate in the cytosol. Xylulokinase (EC 2.7.1.17), encoded by lp_1250.
- Nicotinamide adenine dinucleotide + D-Sorbitol -> D-Fructose + H+ + Nicotinamide adenine dinucleotide - reduced in the cytosol. D sorbitol dehydrogenase  D fructose producing (EC 1.1.1.14, 1.1.1.15), encoded by lp_3545.
- Alpha-D-Galactose 1-phosphate + UTP C9H11N2O15P3 + H+ <-> Diphosphate + UDPgalactose in the cytosol. Galactose 1 phosphate uridylyltransferase (EC 2.7.7.10, 2.7.7.64), encoded by lp_3480.

Genes: lp_0757, lp_1186, lp_3556, lp_3033, lp_3595, lp_3592, lp_3593, lp_1621, lp_3403, lp_3150, lp_3555, lp_3026, lp_3110, lp_2851, lp_3554, lp_1250, lp_3545, lp_3480

Subsystem: map00040